Pyrimidine synthesis in Enterococcus faecalis B3126
Subsystem of AGORA2 Enterococcus faecalis B3126, a genome-scale metabolic model of Enterococcus faecalis B3126, version 2.01. It holds 22 reactions and 15 genes.

1. Carbamoyl-Phosphate Synthase (Glutamine-Hydrolysing), EC 6.3.5.5
   2 ATP + L-glutamine + H2O + Bicarbonate -> 2 ADP + Carbamoyl phosphate + L-glutamate + 2 H+ + phosphate  (cytosol)
   Genes: 1157364.3.1683_1.peg or 1157364.3.1684_4.peg

2. aspartate carbamoyltransferase, EC 2.1.3.2
   L-aspartate + Carbamoyl phosphate -> N-Carbamoyl-L-aspartate + H+ + phosphate  (cytosol)
   Genes: 1157364.3.1686_5.peg

3. Dihydroorotase, EC 3.5.2.3
   (S)-dihydroorotate + H2O <-> N-Carbamoyl-L-aspartate + H+  (cytosol)
   Genes: 1157364.3.1685_6.peg

4. CTP Synthase (Glutamine), EC 6.3.4.2
   ATP + L-glutamine + H2O + UTP -> ADP + CTP + L-glutamate + 2 H+ + phosphate  (cytosol)
   Genes: 1157364.3.1138_19.peg

5. Fumarate dependent DHORD, EC 1.3.98.1
   (S)-dihydroorotate + Fumarate -> Orotate + Succinate  (cytosol)
   Genes: 1157364.3.274_9.peg

6. Orotidine-5-phosphate pyrophosphate phosphoribosyltransferase, EC 2.4.2.10
   Orotate + 5-Phospho-alpha-D-ribose 1-diphosphate -> Orotidine 5-phosphate + Diphosphate  (cytosol)
   Genes: 1157364.3.1679_13.peg

7. Orotidine-5-Phosphate Decarboxylase, EC 4.1.1.23
   H+ + Orotidine 5-phosphate -> CO2 + UMP  (cytosol)
   Genes: 1157364.3.1680_14.peg

8. Uridine Kinase (ATP:Uridine), EC 2.7.1.213, 2.7.1.48
   ATP + Uridine -> ADP + H+ + UMP  (cytosol)
   Genes: SAU_RS08415

9. cytidine kinase (dCTP:Cytidine), EC 2.7.1.48
   Cytidine + dCTP -> CMP + dCDP + H+  (cytosol)
   Genes: SAU_RS08415

10. cytidine kinase (dUTP:Cytidine), EC 2.7.1.48
   Cytidine + dUTP -> CMP + dUDP + H+  (cytosol)
   Genes: SAU_RS08415

11. cytidine kinase (dATP:Cytidine), EC 2.7.1.48
   Cytidine + dATP -> CMP + dADP + H+  (cytosol)
   Genes: SAU_RS08415

12. cytidine kinase (dGTP:Cytidine), EC 2.7.1.48
   Cytidine + dGTP -> CMP + dGDP + H+  (cytosol)
   Genes: SAU_RS08415

13. cytidine kinase (dTTP:Cytidine), EC 2.7.1.48
   Cytidine + dTTP -> CMP + dTDP + H+  (cytosol)
   Genes: SAU_RS08415

14. uridine kinase (GTP:Uridine), EC 2.7.1.48
   GTP + Uridine -> GDP + H+ + UMP  (cytosol)
   Genes: SAU_RS08415

15. uridine kinase (ITP:Uridine), EC 2.7.1.48
   ITP(3-) + Uridine -> H+ + IDP(3-) + UMP  (cytosol)
   Genes: SAU_RS08415

16. uridine kinase (UTP:Uridine), EC 2.7.1.48
   Uridine + UTP -> H+ + UDP + UMP  (cytosol)
   Genes: SAU_RS08415

17. uridine kinase (dCTP:Uridine), EC 2.7.1.48
   dCTP + Uridine -> dCDP + H+ + UMP  (cytosol)
   Genes: SAU_RS08415

18. uridine kinase (dUTP:Uridine), EC 2.7.1.48
   dUTP + Uridine -> dUDP + H+ + UMP  (cytosol)
   Genes: SAU_RS08415

19. uridine kinase (dATP:Uridine), EC 2.7.1.48
   dATP + Uridine -> dADP + H+ + UMP  (cytosol)
   Genes: SAU_RS08415

20. uridine kinase (dGTP:Uridine), EC 2.7.1.48
   dGTP + Uridine -> dGDP + H+ + UMP  (cytosol)
   Genes: SAU_RS08415

21. uridine kinase (dTTP:Uridine), EC 2.7.1.48
   dTTP + Uridine -> dTDP + H+ + UMP  (cytosol)
   Genes: SAU_RS08415

22. yUMP synthetase, EC 4.2.1.70
   alpha-D-Ribose 5-phosphate + uracil <-> H2O + Pseudouridine 5-phosphate  (cytosol)
   Genes: ((SAU_RS18265 or SAU_RS05160) and SAU_RS10720) or (SAU_RS12790 and SAU_RS11925 and unknown gene and SAU_RS07685 and unknown genes

Genes: 1157364.3.1686_5.peg, 1157364.3.1683_1.peg, 1157364.3.1684_4.peg, 1157364.3.1138_19.peg, 1157364.3.274_9.peg, 1157364.3.1685_6.peg, 1157364.3.1680_14.peg, 1157364.3.1679_13.peg, SAU_RS08415, SAU_RS18265, SAU_RS05160, SAU_RS10720, SAU_RS12790, SAU_RS11925, SAU_RS07685